One subsystem of Path2Models BMID000000141393, a genome-scale metabolic model of Acidobacterium capsulatum (strain ATCC 51196 / DSM 11244 / JCM 7670): 4 reactions and 10 genes.
The model assigns no subsystems; reactions are grouped by the KEGG pathway of their KEGG reaction, so a group may be only a fragment of its pathway. Arrows are two-way because the pipeline did not curate directions.

1. L-Alanine:NAD+ oxidoreductase (deaminating), EC 1.4.1.1
   H2O + L-alanine zwitterion + NAD(+) <=> H(+) + NADH(2-) + NH4(+) + pyruvate  (intracellular)
   Genes: ACP_1690 or MetaCyc_GKF4_1655_MONOMER
   KEGG R00396

2. L-glutamate:NAD+ oxidoreductase (deaminating), EC 1.4.1.2, 1.4.1.3, 1.4.1.4
   H2O + NAD(+) + L-glutamate <=> H(+) + NADH(2-) + NH4(+) + 2-oxoglutarate  (intracellular)
   Genes: ACP_2883 or ACP_2334 or ACP_2997 or ACP_3309
   KEGG R00243

3. acetyl-CoA:phosphate acetyltransferase, EC 2.3.1.8
   CoA + acetyl phosphate(2-) <=> acetyl-CoA(4-) + phosphate  (intracellular)
   Genes: ACP_0481 or MetaCyc_GKF4_473_MONOMER
   KEGG R00230

4. ATP:acetate phosphotransferase, EC 2.7.2.1, 2.7.2.15
   acetyl phosphate(2-) + ADP <=> acetate + ATP  (intracellular)
   Genes: ACP_2233 or MetaCyc_GKF4_2189_MONOMER
   KEGG R00315

Genes: ACP_1690, MetaCyc_GKF4_1655_MONOMER, ACP_2883, ACP_2334, ACP_2997, ACP_3309, ACP_0481, MetaCyc_GKF4_473_MONOMER, ACP_2233, MetaCyc_GKF4_2189_MONOMER

Subsystem: Taurine and hypotaurine metabolism